Path2Models BMID000000142057: Tetracycline biosynthesis
Organism: Propionibacterium acnes 6609
1 reaction and 1 gene.
The model assigns no subsystems; reactions are grouped by the KEGG pathway of their KEGG reaction, so a group may be only a fragment of its pathway. Arrows are two-way because the pipeline did not curate directions.

- H(+) + malonyl-CoA(5-) + ADP + phosphate <=> acetyl-CoA(4-) + ATP + bicarbonate in the intracellular. Acetyl-CoA:carbon-dioxide ligase (ADP-forming) (EC 6.4.1.2), encoded by TIB1ST10_08840.